Gut microbiome atlas model msp_0379: Primary bile acid biosynthesis
Organism: Merdimonas faecis (metagenomic species pangenome msp_0379)
5 reactions.
The model file names no subsystems; reactions are grouped by the subsystem or pathway that their identifiers have in BiGG, VMH, KEGG or MetaCyc, so a group may be only a fragment of its pathway.

1. Taurocholate amidohydrolase (rxn02015), EC 3.5.1.24
   H2O + Taurocholate ⇌ Taurine + Cholate  (cytosol)

2. chenodeoxycholoyltaurine amidohydrolase (rxn02796), EC 3.5.1.24, 3.5.1.74
   H2O + Taurochenodeoxycholate ⇌ Taurine + Chenodiol  (cytosol)

3. Glycochenodeoxycholate amidohydrolase (rxn02795), EC 3.5.1.24
   H2O + Glycochenodeoxycholate ⇌ Glycine + Chenodiol  (cytosol)

4. Glycocholate amidohydrolase (rxn04068), EC 3.5.1.24
   H2O + Glycocholate ⇌ Glycine + Cholate  (cytosol)

5. 3alpha,7alpha-dihydroxy-5beta-cholestanate,NADPH:oxygenoxidoreductase (26-hydroxylating) (rxn13953), EC 1.14.13.15
   NADPH + O2 + H+ + 3alpha,7alpha-Dihydroxy-5beta-cholestan-26-al ⇌ H2O + NADP + 3alpha,7alpha-Dihydroxy-5beta-cholestanate  (cytosol)